AGORA 1.03 Yersinia enterocolitica subsp. enterocolitica 8081: Pyrimidine synthesis
Organism: Yersinia enterocolitica subsp. enterocolitica 8081
24 reactions and 18 genes.

- 2 ATP + L-glutamine + H2O + Bicarbonate → 2 ADP + Carbamoyl phosphate + L-glutamate(1-) + 2 H+ + phosphate in the cytosol. Carbamoyl-Phosphate Synthase (Glutamine-Hydrolysing) (EC 6.3.5.5), encoded by 393305.7.peg.715 or 393305.7.peg.716.
- L-aspartate(1-) + Carbamoyl phosphate → N-Carbamoyl-L-aspartate + H+ + phosphate in the cytosol. aspartate carbamoyltransferase (EC 2.1.3.2), encoded by 393305.7.peg.4011.
- (S)-dihydroorotate + H2O ⇌ N-Carbamoyl-L-aspartate + H+ in the cytosol. Dihydroorotase (EC 3.5.2.3), encoded by 393305.7.peg.1763.
- ATP + L-glutamine + H2O + UTP → ADP + CTP + L-glutamate(1-) + 2 H+ + phosphate in the cytosol. CTP Synthase (Glutamine) (EC 6.3.4.2), encoded by 393305.7.peg.841.
- (S)-dihydroorotate + Ubiquinone-8 → Orotate + Ubiquinol-8 in the cytosol. dihydoorotic acid dehydrogenase (quinone8), encoded by 393305.7.peg.1696.
- Orotate + 5-Phospho-alpha-D-ribose 1-diphosphate → Orotidine 5-phosphate + Diphosphate in the cytosol. Orotidine-5-phosphate pyrophosphate phosphoribosyltransferase, encoded by 393305.7.peg.147.
- H+ + Orotidine 5-phosphate → CO2 + UMP in the cytosol. Orotidine-5-Phosphate Decarboxylase (EC 4.1.1.23), encoded by 393305.7.peg.2133.
- (S)-dihydroorotate + Menaquinone 8 → Menaquinol 8 + Orotate in the cytosol. dihydroorotic acid (menaquinone-8), encoded by 393305.7.peg.1696.
- GTP + Thymidine → dTMP + GDP + H+ in the cytosol. thymidine kinase GTPThymidine, no gene assigned.
- ATP + Uridine → ADP + H+ + UMP in the cytosol. Uridine Kinase (ATP:Uridine) (EC 2.7.1.213, 2.7.1.48), encoded by g.26596.CDS.2228.
- Cytidine + dCTP → CMP + dCDP + H+ in the cytosol. cytidine kinase (dCTP:Cytidine), encoded by g.26596.CDS.2228.
- Cytidine + dUTP → CMP + dUDP + H+ in the cytosol. cytidine kinase (dUTP:Cytidine), encoded by g.26596.CDS.2228.
- Cytidine + dATP → CMP + dADP + H+ in the cytosol. cytidine kinase (dATP:Cytidine), encoded by g.26596.CDS.2228.
- Cytidine + dGTP → CMP + dGDP + H+ in the cytosol. cytidine kinase (dGTP:Cytidine), encoded by g.26596.CDS.2228.
- Cytidine + dTTP → CMP + dTDP + H+ in the cytosol. cytidine kinase (dTTP:Cytidine), encoded by g.26596.CDS.2228.
- GTP + Uridine → GDP + H+ + UMP in the cytosol. uridine kinase (GTP:Uridine) (EC 2.7.1.48), encoded by g.26596.CDS.2228.
- ITP(3-) + Uridine → H+ + IDP(3-) + UMP in the cytosol. Urik3 (EC 2.7.1.48), encoded by g.26596.CDS.2228.
- Uridine + UTP → H+ + UDP + UMP in the cytosol. uridine kinase (UTP:Uridine), encoded by g.26596.CDS.2228.
- dCTP + Uridine → dCDP + H+ + UMP in the cytosol. uridine kinase (dCTP:Uridine), encoded by g.26596.CDS.2228.
- dUTP + Uridine → dUDP + H+ + UMP in the cytosol. uridine kinase (dUTP:Uridine), encoded by g.26596.CDS.2228.
- dATP + Uridine → dADP + H+ + UMP in the cytosol. uridine kinase (dATP:Uridine), encoded by g.26596.CDS.2228.
- dGTP + Uridine → dGDP + H+ + UMP in the cytosol. uridine kinase (dGTP:Uridine), encoded by g.26596.CDS.2228.
- dTTP + Uridine → dTDP + H+ + UMP in the cytosol. uridine kinase (dTTP:Uridine), encoded by g.26596.CDS.2228.
- alpha-D-Ribose 5-phosphate + uracil ⇌ H2O + Pseudouridine 5-phosphate in the cytosol. yUMP synthetase, encoded by (g.26596.CDS.1452 and g.26596.CDS.975) or (g.26596.CDS.2884 and (g.26596.CDS.2642 or g.26596.CDS.962) and g.26596.CDS.578 and g.26596.CDS.1133 and g.26596.CDS.1595 and g.26596.CDS.1403).

Genes: 393305.7.peg.4011, 393305.7.peg.715, 393305.7.peg.716, 393305.7.peg.841, 393305.7.peg.1696, 393305.7.peg.1763, 393305.7.peg.2133, 393305.7.peg.147, g.26596.CDS.2228, g.26596.CDS.1452, g.26596.CDS.975, g.26596.CDS.2884, g.26596.CDS.2642, g.26596.CDS.962, g.26596.CDS.578, g.26596.CDS.1133, g.26596.CDS.1595, g.26596.CDS.1403